Vancomycin resistance - Chlamydia trachomatis G/SotonG1
KEGG pathway ctrg01502
Organism: Chlamydia trachomatis G/SotonG1 (Prokaryotes > Bacteria > Chlamydiota > Chlamydia)
The steps and any description are KEGG's general ones. This genome's genes are matched to them by orthology.
Class: Human Diseases > Drug resistance: antimicrobial

Vancomycin (VCM) is a glycopeptide antibiotic agent that inhibits the synthesis of peptidolgycan in the production of bacterial cell walls. It is active in most Gram-positive bacteria and acts by binding to the D-Ala-D-Ala C-terminus of pentapeptide, thus blocking the addition of subunits to the peptidoglycan backbone. The resistance to VCM was first described among enterococci in the late 1980s in Europe. Subsequently, vancomycin-resistant enteococci (VRE) have been observed in many countries. The genes encoding resistance are carried on plasmids that can tranfer themselves from cell to cell and on tranponsons that can jump from plamids to the chromosome. Up to now, at least six resistance operon types are characterized, namely VanA, VanB, VanC, VanD, VanE and VanG. The VanA and VanB operons are detected on plasmids or in the chromosome, whereas the rest are found in the chromosome. In addition, Streptomyces, which is non-pathogenic, non-glycopeptide-producing actinomycete, also shows high-level resistance to VCM. In Streptomyces, novel genes (vanK and vanJ) are characterized with no counterparts found in the resistance clusters of pathogenic bacteria. The expression of vancomycin resistance pathway is induced by the VanS-VanR two component system, and D-Ala-D-Lac or D-Ala-D-Ser dipsipeptides are formed in place of D-Ala-D-Ala dipeptide. Thus, VCM cannot bind to pentadepsipeptide[D-Lac] or pentadepsipeptide[D-Ser]. The D-Ala-D-Lac variation shows high levels of resistance to VCM, especially in VanA type, wheras the D-Ala-D-Ser variation shows low levels of resistance. The modified pepidoglycan can interact with cross-linking enzymes (PBPs), thus cell wall is successfully formed.

[Genes]
SOTONG1_00816: bifunctional D-alanyl-alanine synthetase A/UDP-N-acetylmuramate--L-alanine ligase [K01921; EC 6.3.2.4]
SOTONG1_00810: putative bifunctional UDP-N-acetylmuramoylalanyl-D-glutamate--2,6-diaminopimelate ligase/UDP-N-acetylmuramoyl-tripeptide:D-alanyl-D-alanine ligase [K01929; EC 6.3.2.10]
SOTONG1_00811: phospho-N-acetylmuramoyl-pentapeptide-transferase [K01000; EC 2.7.8.13]
SOTONG1_00815: undecaprenyldiphospho-muramoylpentapeptide beta-N-acetylglucosaminyltransferase [K02563; EC 2.4.1.227]
